A KEGG organism pathway
Organism: Pseudactinotalea sp. HY158 (Prokaryotes > Bacteria > Actinomycetota > Pseudactinotalea)
Genes are placed on KEGG's reference pathway by orthology. The organism may not use every step.

Reactions
  Catechol => 2-Hydroxymuconate semialdehyde. Catechol + Oxygen <=> 2-Hydroxymuconate semialdehyde (R00816, EC 1.13.11.2). Catalysed by catechol 2,3-dioxygenase: GCE65_15160.
  4-Methylcatechol => 2-Hydroxy-5-methyl-cis,cis-muconic semialdehyde. 4-Methylcatechol + Oxygen <=> 2-Hydroxy-5-methyl-cis,cis-muconic semialdehyde (R05295, EC 1.13.11.2). Catalysed by catechol 2,3-dioxygenase: GCE65_15160.
  trans-Cinnamate => cis-3-(3-Carboxyethenyl)-3,5-cyclohexadiene-1,2-diol. trans-Cinnamate + Oxygen + NADH + H+ <=> cis-3-(3-Carboxyethenyl)-3,5-cyclohexadiene-1,2-diol + NAD+ (R06783, EC 1.14.12.19). Catalysed by 3-phenylpropionate/trans-cinnamate dioxygenase ferredoxin reductase component: GCE65_08755, GCE65_13200; 3-phenylpropionate/trans-cinnamate dioxygenase ferredoxin component: GCE65_05950.
  2-Carboxy-2,5-dihydro-5-oxofuran-2-acetate => 2-Oxo-2,3-dihydrofuran-5-acetate. 2-Carboxy-2,5-dihydro-5-oxofuran-2-acetate <=> 2-Oxo-2,3-dihydrofuran-5-acetate + CO2 (R03470, EC 4.1.1.44). Catalysed by 4-carboxymuconolactone decarboxylase: GCE65_03935.
  2,3-Dihydroxytoluene => 2-Hydroxy-6-keto-2,4-heptadienoate. 2,3-Dihydroxytoluene + Oxygen <=> 2-Hydroxy-6-keto-2,4-heptadienoate (R04089, EC 1.13.11.2). Catalysed by catechol 2,3-dioxygenase: GCE65_15160.
  3-Vinylcatechol => 2-Hydroxy-6-oxoocta-2,4,7-trienoate. 3-Vinylcatechol + Oxygen <=> 2-Hydroxy-6-oxoocta-2,4,7-trienoate (R05404, EC 1.13.11.2). Catalysed by catechol 2,3-dioxygenase: GCE65_15160.
  Phenylpropanoate => cis-3-(Carboxy-ethyl)-3,5-cyclo-hexadiene-1,2-diol. Phenylpropanoate + Oxygen + NADH + H+ <=> cis-3-(Carboxy-ethyl)-3,5-cyclo-hexadiene-1,2-diol + NAD+ (R06782, EC 1.14.12.19). Catalysed by 3-phenylpropionate/trans-cinnamate dioxygenase ferredoxin reductase component: GCE65_08755, GCE65_13200; 3-phenylpropionate/trans-cinnamate dioxygenase ferredoxin component: GCE65_05950.

This pathway is Degradation of aromatic compounds - Pseudactinotalea sp. HY158.
KEGG pathway psei01220
Class: Pathway map

Microorganisms are known to be capable of degrading diverse chemical substances including man-made chemicals in the environment that are mostly aromatic compounds. This diagram illustrates combination patterns of reaction modules for biodegradation of aromatic compounds, consisting of three main types of ring dihydroxylation modules, followed by meta- or ortho-cleavage modules, together with an optional preprocessing module for converting methyl group to carboxyl group on the aromatic ring.
